A KEGG organism pathway
Organism: Capsicum annuum (peppers) (Eukaryotes > Plants > Eudicots > Nightshade family)
Derived from the reference map by orthology, which does not show that the pathway is active here.

Reaction sequence 1
(1) Sulfate => Adenylyl sulfate. ATP + Sulfate <=> Diphosphate + Adenylyl sulfate (R00529, EC 2.7.7.4). Catalysed by 3'-phosphoadenosine 5'-phosphosulfate synthase: 107864673, 107868476, 107868478.
(2) Adenylyl sulfate => Sulfite. AMP + Sulfite + Glutathione disulfide <=> Adenylyl sulfate + 2 Glutathione (R05717, EC 1.8.4.9). Catalysed by adenylyl-sulfate reductase (glutathione): 107858434, 107859594.
(3) Sulfite => Hydrogen sulfide. Hydrogen sulfide + 6 Oxidized ferredoxin + 3 H2O <=> Sulfite + 6 Reduced ferredoxin + 6 H+ (R00859, EC 1.8.7.1). Catalysed by sulfite reductase (ferredoxin): 107854050.

Further reactions
- Adenylyl sulfate => 3'-Phosphoadenylyl sulfate. ATP + Adenylyl sulfate <=> ADP + 3'-Phosphoadenylyl sulfate (R00509, EC 2.7.1.25). Catalysed by adenylylsulfate kinase: 107848526, 107858643, 107860189, 124893460; 3'-phosphoadenosine 5'-phosphosulfate synthase: 107864673, 107868476, 107868478.
- Hydrogen sulfide => L-Cysteine. O-Acetyl-L-serine + Hydrogen sulfide <=> L-Cysteine + Acetate (R00897, EC 2.5.1.47). Catalysed by cysteine synthase: 107839482, 107839484, 107855629, 107864096, 107878799; L-3-cyanoalanine synthase/ cysteine synthase: 107839203.

The pathway described above: Sulfur cycle - Capsicum annuum (peppers)
KEGG pathway cann01320
Class: Pathway map

Modules complete in this genome
- Cysteine biosynthesis, serine => cysteine (M00021)
- Assimilatory sulfate reduction, plants, sulfate => H2S (M00987)
